One subsystem of 548479.6 (emmamglass/ProbioticsAndWomensHealth), a genome-scale metabolic model of Mobiluncus curtisii ATCC 43063: 9 reactions and 15 genes.
The model file names no subsystems; reactions are grouped by the subsystem or pathway that their identifiers have in BiGG, VMH, KEGG or MetaCyc, so a group may be only a fragment of its pathway.
Gene identifiers with a prefix, such as mdv:C5Q96_00430, appear to be sequence matches in KEGG and can belong to other species.

reaction | equation | compartment | EC | gene rule | PMID
Phenylalanine Transaminase | Phenylpyruvate + L-Glutamate <-> L-Phenylalanine + 2-Oxoglutarate | cytosol | 2.6.1.1, 2.6.1.5, 2.6.1.57 | mdv:C5Q96_00430 or mcu:HMPREF0573_11852 or mcu:HMPREF0573_11145 | -
N-Benzoylglycine amidohydrolase | Hippurate + H2O <-> Benzoate + Glycine | cytosol | 3.5.1.32 | rgr:FZ934_23265 or ngl:RG1141_PA11540 | -
trans-Cinnamate,NADH:oxygen oxidoreductase (2,3-hydroxylating) | (E)-Cinnamate + NADH + O2 + H+ -> cis-3-(3-Carboxyethenyl)-3,5-cyclohexadiene-1,2-diol + NAD | cytosol | 1.14.12.19 | mcu:HMPREF0573_11880 | -
3-phenylpropanoate,NADH:oxygen oxidoreductase (2,3-hydroxylating) | Phenylpropanoate + NADH + O2 + H+ -> cis-3-(3-carboxyethyl)-3,5-cyclohexadiene-1,2-diol + NAD | cytosol | 1.14.12.19 | mcu:HMPREF0573_11880 | -
2-phenylacetamide amidohydrolase | 2-Phenylacetamide + H2O + H+ <-> NH3 + PACT | cytosol | 3.5.1.4 | vei:Veis_0353 or lagg:B0E33_10030 | -
Phenylacetate-Coa Ligase | PACT + ATP + CoA -> AMP + Phenylacetyl-CoA + PPi + 2 H+ | cytosol | 6.2.1.30 | dov:DSCO28_35770 or dwd:DSCW_47150 or dba:Dbac_1405 | -
Phenylacetyl-Coa:Oxygen Oxidoreductase (1,2-Epoxidizing) | NADPH + O2 + H+ + Phenylacetyl-CoA -> 2-(1,2-Epoxy-1,2-dihydrophenyl)acetyl-CoA + H2O + NADP | cytosol | 1.14.13.149 | thef:E1B22_02360 or npn:JI59_20045 | -
2,3-Dehydroadipyl-Coa Hydratase | (3S)-3-Hydroxyadipyl-CoA <-> 5-Carboxy-2-pentenoyl-CoA + H2O | cytosol | 4.2.1.17 | dex:HWD60_13890 | -
Caffeoyl-CoA O-methyltransferase | Caffeoyl-CoA + S-Adenosyl-L-methionine <-> Feruloyl-CoA + S-Adenosyl-homocysteine + H+ | cytosol | 2.1.1.104 | mhd:Marky_1547 | -

Subsystem: Phenylalanine metabolism